Alanine and aspartate metabolism in Homo sapiens
Subsystem of Th2_SpecificModel_matlab (HelikarLab/COMO), a genome-scale metabolic model of Homo sapiens. It holds 7 reactions and 6 genes.

- L-Alanine <=> D-Alanine in the cytoplasm. Alanine racemase (EC 5.1.1.1), encoded by PLPBP.
- Acetyl Coenzyme A + L-Aspartate => N-Acetyl-L-Aspartate + Coenzyme A + Proton in the mitochondrion. Aspartate N-acetyltransferase, mitochondrial (EC 2.3.1.17), no gene assigned.
- 2-Oxoglutarate + L-Aspartate <=> L-Glutamate + Oxaloacetate in the mitochondrion. Aspartate transaminase (EC 2.6.1.1), encoded by GOT2.
- D-Aspartate + Water + Oxygen => Hydrogen Peroxide + Ammonium + Oxaloacetate in the peroxisome. D-aspartate oxidase, peroxisomal (EC 1.4.3.1), encoded by DDO.
- L-Aspartate + Adenosine Triphosphate + L-Glutamine + Water => Adenosine Monophosphate + L-Asparagine + L-Glutamate + Proton + Diphosphate in the cytoplasm. Asparagine synthase (glutamine-hydrolysing) (EC 6.3.5.4), encoded by ASNS.
- L-Asparagine + Water => L-Aspartate + Ammonium in the cytoplasm. r0127 (EC 3.5.1.38), encoded by ASPG.
- 2-Oxoglutarate + L-Aspartate <=> L-Glutamate + Oxaloacetate in the cytoplasm. Aspartate transaminase (EC 2.6.1.1), encoded by GOT1.